Model Exported from COBRA Toolbox (emilpaulitz/PCM): Glutathione metabolism
Organism: Arabidopsis thaliana
8 reactions and 14 genes.

1. Isocitrate:NADP+ oxidoreductase (decarboxylating), EC 1.1.1.42
   NADP+ + Isocitrate <-> NADPH + CO2, carbon dioxide + alpha-Ketoglutarate, 2-Oxoglutarate  (chloroplast)
   Genes: LOC107809524 or LOC107812507 or lcl_NW_015812078.1_prot_XP_016496984.1_11152 or lcl_NW_015815107.1_prot_XP_016498171.1_12229 or lcl_NW_015888951.1_prot_XP_016443611.1_38752 or lcl_NW_015934504.1_prot_XP_016480546.1_71973

2. glutathione:NADP+ oxidoreductase, EC 1.8.1.7
   NADPH + H+, proton + Glutathione disulfide -> NADP+ + 2 Glutathione  (chloroplast)
   Genes: LOC107767974 or LOC107817696

3. glutathione:hydrogen-peroxide oxidoreductase, EC 1.11.1.9
   Hydrogen peroxide + 2 Glutathione -> 2 H2O, water + Glutathione disulfide  (chloroplast)
   Genes: GPX7 [At4g31870]
   Note: Imported from aragem model, gpr from Uniprot

4. L-cysteinylglycine dipeptidase, EC 3.4.11.1, 3.4.11.2, 3.4.11.23, 3.4.13.-
   H2O, water + Cys-Gly -> Glycine + Cysteine  (chloroplast)
   Genes: AT4G30910 [At4g30910] or LAP2 [At4g30920]
   Note: Imported from aragem model, gpr from Uniprot

5. gamma-L-glutamyl-L-cysteine:glycine ligase (ADP-forming), EC 6.3.2.3
   Adenosine 5-triphosphate + Glycine + gamma-L-Glutamyl-L-cysteine -> Adenosine 5-diphosphate + Orthophosphate + Glutathione + 2 H+, proton  (chloroplast)
   Genes: GSH2 [At5g27380]
   Note: Imported from aragem model, gpr from Uniprot

6. glutathione:dehydroascorbate oxidoreductase, EC 1.8.5.1
   2 Glutathione + Dehydroascorbate -> Ascorbate + Glutathione disulfide  (chloroplast)
   Genes: DHAR3 [At5g16710]
   Note: Imported from aragem model, gpr from Uniprot

7. glutathione gamma-glutamylaminopeptidase, EC 3.4.19.13
   H2O, water + Glutathione -> Glutamate + Cys-Gly  (chloroplast)
   Genes: unknown gene
   Note: Evidence and GPR from Uniprot or BRENDA

8. L-glutamate:L-cysteine gamma-ligase (ADP-forming), EC 6.3.2.2
   Adenosine 5-triphosphate + Glutamate + Cysteine -> Adenosine 5-diphosphate + Orthophosphate + gamma-L-Glutamyl-L-cysteine  (chloroplast)
   Genes: LOC107799938

Genes: LOC107767974, LOC107817696, LOC107809524, LOC107812507, lcl_NW_015812078.1_prot_XP_016496984.1_11152, lcl_NW_015815107.1_prot_XP_016498171.1_12229, lcl_NW_015888951.1_prot_XP_016443611.1_38752, lcl_NW_015934504.1_prot_XP_016480546.1_71973, LOC107799938, GPX7, GSH2, AT4G30910, LAP2, DHAR3